One subsystem of 382_genome (pavan-kumar-s/community_modelling), a genome-scale metabolic model of an organism or community that the file does not name: 22 reactions and 26 genes.

1. ATP:NAD+ 2'-phosphotransferase, EC 2.7.1.23
   ATP + NAD -> H+ + ADP + NADP  (cytosol)
   Genes: NODE_1_1265483_1266358

2. ATP:NADH 2'-phosphotransferase, EC 2.7.1.86, 2.7.1.96
   ATP + NADH -> H+ + ADP + NADPH  (cytosol)
   Genes: NODE_1_1265480_1266349

3. NADPH:NAD+ oxidoreductase (B-specific), EC 1.6.1.2, 1.6.1.3, 1.6.1.1
   NAD + NADPH <-> NADH + NADP  (cytosol)
   Genes: NODE_1_171040_169511 and NODE_1_169497_168115 and NODE_1_2748887_2747490

4. quinone reductase, EC 7.1.1.2, 1.6.5.3
   H+ + NADH + Menaquinone 7 -> NAD + mql7  (cytosol)
   Genes: ((NODE_1_938512_936710 or NODE_1_936507_934981) and NODE_1_934971_933517 and (NODE_1_945021_943687 or NODE_1_1333870_1332242) and NODE_1_948538_947420 and (NODE_1_947311_945524 or NODE_1_1331184_1329481) and NODE_1_943637_943164 and NODE_1_940908_939934 and (NODE_1_1660105_1661016 or NODE_1_151279_153675 or NODE_1_153739_156111 or NODE_2_37061_39502 or NODE_2_274229_275530)) or NODE_1_3334507_3335034 or NODE_2_143262_142675

5. NADH:ubiquinone oxidoreductase, EC 1.6.5.9
   H+ + NADH + Q -> NAD + QH2  (cytosol)
   Genes: (NODE_1_938512_936710 or NODE_1_939916_939377 or NODE_1_936507_934981 or NODE_1_939362_938811 or NODE_1_948538_947420) and NODE_1_934971_933517 and (NODE_1_945021_943687 or NODE_1_1333870_1332242) and NODE_1_947311_945524 and NODE_1_1331184_1329481 and NODE_1_945518_945021 and (NODE_1_943631_940908 or NODE_1_943637_943164) and NODE_1_940908_939934 and (NODE_1_1660105_1661016 or NODE_1_151279_153675 or NODE_1_153739_156111 or NODE_2_37061_39502 or NODE_2_274229_275530)

6. NADH dehydrogenase (ubiquinone-8 & 3 protons) (periplasm), EC 7.1.1.2, 1.6.5.3
   5 H+ [cytosol] + NADH [cytosol] + Ubiquinone-8 [cytosol] <-> NAD [cytosol] + 4 H+ [extracellular space] + Ubiquinol-8 [cytosol]
   Genes: (NODE_1_938512_936710 or NODE_1_936507_934981) and NODE_1_934971_933517 and (NODE_1_945021_943687 or NODE_1_1333870_1332242) and NODE_1_948538_947420 and (NODE_1_947311_945524 or NODE_1_1331184_1329481) and NODE_1_943637_943164 and NODE_1_940908_939934 and (NODE_1_1660105_1661016 or NODE_1_151279_153675 or NODE_1_153739_156111 or NODE_2_37061_39502 or NODE_2_274229_275530)

7. dihydronicotinamide adenine dinucleotide-coenzyme Q reductase, EC 7.1.1.2, 1.6.5.3
   H+ + NADH + Ubiquinone-8 -> NAD + Ubiquinol-8  (cytosol)
   Genes: (NODE_1_938512_936710 or NODE_1_936507_934981) and NODE_1_934971_933517 and (NODE_1_945021_943687 or NODE_1_1333870_1332242) and NODE_1_948538_947420 and (NODE_1_947311_945524 or NODE_1_1331184_1329481) and NODE_1_943637_943164 and NODE_1_940908_939934 and (NODE_1_1660105_1661016 or NODE_1_151279_153675 or NODE_1_153739_156111 or NODE_2_37061_39502 or NODE_2_274229_275530)

8. NAD(P) transhydrogenase (periplasm), EC 7.1.1.1, 1.6.1.5
   NADH [cytosol] + NADP [cytosol] + 2 H+ [extracellular space] -> 2 H+ [cytosol] + NAD [cytosol] + NADPH [cytosol]
   Genes: NODE_1_171040_169511 and NODE_1_169497_168115 and NODE_1_2748887_2747490

9. Complex I dehydrogenase, EC 7.1.1.2, 1.6.5.3
   H+ + NADH + Ubiquinone-6 -> NAD + Ubiquinol-6  (cytosol)
   Genes: (NODE_1_938512_936710 or NODE_1_936507_934981) and NODE_1_934971_933517 and (NODE_1_945021_943687 or NODE_1_1333870_1332242) and NODE_1_948538_947420 and (NODE_1_947311_945524 or NODE_1_1331184_1329481) and NODE_1_943637_943164 and NODE_1_940908_939934 and (NODE_1_1660105_1661016 or NODE_1_151279_153675 or NODE_1_153739_156111 or NODE_2_37061_39502 or NODE_2_274229_275530)

10. NAD kinase (GTP), EC 2.7.1.23
   NAD + GTP -> H+ + NADP + GDP  (cytosol)
   Genes: NODE_1_1265483_1266358

11. NAD kinase (dATP), EC 2.7.1.23
   NAD + dATP -> H+ + NADP + dADP  (cytosol)
   Genes: NODE_1_1265483_1266358

12. NAD kinase (dGTP), EC 2.7.1.23
   NAD + dGTP -> H+ + NADP + dGDP  (cytosol)
   Genes: NODE_1_1265483_1266358

13. NAD kinase (dCTP), EC 2.7.1.23
   NAD + dCTP -> H+ + NADP + dCDP  (cytosol)
   Genes: NODE_1_1265483_1266358

14. NAD kinase (dTTP), EC 2.7.1.23
   NAD + TTP -> H+ + NADP + dTDP  (cytosol)
   Genes: NODE_1_1265483_1266358

15. NADH dehydrogenase (menaquinone-7 & 4 protons), EC 7.1.1.2, 1.6.5.3
   5 H+ [cytosol] + NADH [cytosol] + Menaquinone 7 [cytosol] -> NAD [cytosol] + 4 H+ [extracellular space] + mql7 [cytosol]
   Genes: (NODE_1_938512_936710 or NODE_1_936507_934981) and NODE_1_934971_933517 and (NODE_1_945021_943687 or NODE_1_1333870_1332242) and NODE_1_948538_947420 and (NODE_1_947311_945524 or NODE_1_1331184_1329481) and NODE_1_943637_943164 and NODE_1_940908_939934 and (NODE_1_1660105_1661016 or NODE_1_151279_153675 or NODE_1_153739_156111 or NODE_2_37061_39502 or NODE_2_274229_275530)

16. NADH dehydrogenase (methylmenaquinone-7 & 4 protons), EC 7.1.1.2, 1.6.5.3
   5 H+ [cytosol] + NADH [cytosol] + methylmenaquinone 7 [cytosol] <-> NAD [cytosol] + 4 H+ [extracellular space] + methymenaquinol 7 [cytosol]
   Genes: (NODE_1_938512_936710 or NODE_1_936507_934981) and NODE_1_934971_933517 and (NODE_1_945021_943687 or NODE_1_1333870_1332242) and NODE_1_948538_947420 and (NODE_1_947311_945524 or NODE_1_1331184_1329481) and NODE_1_943637_943164 and NODE_1_940908_939934 and (NODE_1_1660105_1661016 or NODE_1_151279_153675 or NODE_1_153739_156111 or NODE_2_37061_39502 or NODE_2_274229_275530)

17. NADH dehydrogenase (menaquinone-8 & 0 protons), EC 7.1.1.2, 1.6.5.3
   H+ + NADH + Menaquinone 8 -> NAD + Menaquinol 8  (cytosol)
   Genes: (NODE_1_938512_936710 or NODE_1_936507_934981) and NODE_1_934971_933517 and (NODE_1_945021_943687 or NODE_1_1333870_1332242) and NODE_1_948538_947420 and (NODE_1_947311_945524 or NODE_1_1331184_1329481) and NODE_1_943637_943164 and NODE_1_940908_939934 and (NODE_1_1660105_1661016 or NODE_1_151279_153675 or NODE_1_153739_156111 or NODE_2_37061_39502 or NODE_2_274229_275530)

18. NADH dehydrogenase (menaquinone-8 & 3 protons) (periplasm), EC 7.1.1.2, 1.6.5.3
   NAD [cytosol] + 3 H+ [extracellular space] + Menaquinol 8 [cytosol] -> 4 H+ [cytosol] + NADH [cytosol] + Menaquinone 8 [cytosol]
   Genes: (NODE_1_938512_936710 or NODE_1_936507_934981) and NODE_1_934971_933517 and (NODE_1_945021_943687 or NODE_1_1333870_1332242) and NODE_1_948538_947420 and (NODE_1_947311_945524 or NODE_1_1331184_1329481) and NODE_1_943637_943164 and NODE_1_940908_939934 and (NODE_1_1660105_1661016 or NODE_1_151279_153675 or NODE_1_153739_156111 or NODE_2_37061_39502 or NODE_2_274229_275530)

19. NADH dehydrogenase (menaquinone-8 & 2 protons), EC 7.1.1.2, 1.6.5.3
   3 H+ [cytosol] + NADH [cytosol] + Menaquinone 8 [cytosol] -> NAD [cytosol] + 2 H+ [extracellular space] + Menaquinol 8 [cytosol]
   Genes: (NODE_1_938512_936710 or NODE_1_936507_934981) and NODE_1_934971_933517 and (NODE_1_945021_943687 or NODE_1_1333870_1332242) and NODE_1_948538_947420 and (NODE_1_947311_945524 or NODE_1_1331184_1329481) and NODE_1_943637_943164 and NODE_1_940908_939934 and (NODE_1_1660105_1661016 or NODE_1_151279_153675 or NODE_1_153739_156111 or NODE_2_37061_39502 or NODE_2_274229_275530)

20. NADH dehydrogenase (demethylmenaquinone-8 & 3 protons) (periplasm), EC 7.1.1.2, 1.6.5.3
   NAD [cytosol] + 3 H+ [extracellular space] + 2-Demethylmenaquinol 8 [cytosol] -> 4 H+ [cytosol] + NADH [cytosol] + 2-Demethylmenaquinone 8 [cytosol]
   Genes: (NODE_1_938512_936710 or NODE_1_936507_934981) and NODE_1_934971_933517 and (NODE_1_945021_943687 or NODE_1_1333870_1332242) and NODE_1_948538_947420 and (NODE_1_947311_945524 or NODE_1_1331184_1329481) and NODE_1_943637_943164 and NODE_1_940908_939934 and (NODE_1_1660105_1661016 or NODE_1_151279_153675 or NODE_1_153739_156111 or NODE_2_37061_39502 or NODE_2_274229_275530)

21. quinone reductase, EC 7.1.1.2, 1.6.5.3
   H+ + NADH + 2-Demethylmenaquinone 8 -> NAD + 2-Demethylmenaquinol 8  (cytosol)
   Genes: ((NODE_1_938512_936710 or NODE_1_936507_934981) and NODE_1_934971_933517 and (NODE_1_945021_943687 or NODE_1_1333870_1332242) and NODE_1_948538_947420 and (NODE_1_947311_945524 or NODE_1_1331184_1329481) and NODE_1_943637_943164 and NODE_1_940908_939934 and (NODE_1_1660105_1661016 or NODE_1_151279_153675 or NODE_1_153739_156111 or NODE_2_37061_39502 or NODE_2_274229_275530)) or NODE_1_3334507_3335034 or NODE_2_143262_142675

22. NADH dehydrogenase (demethylmenaquinone-8 & 2.8 protons), EC 7.1.1.2, 1.6.5.3
   3.8 H+ [cytosol] + NADH [cytosol] + 2-Demethylmenaquinone 8 [cytosol] -> NAD [cytosol] + 2.8 H+ [extracellular space] + 2-Demethylmenaquinol 8 [cytosol]
   Genes: (NODE_1_938512_936710 or NODE_1_936507_934981) and NODE_1_934971_933517 and (NODE_1_945021_943687 or NODE_1_1333870_1332242) and NODE_1_948538_947420 and (NODE_1_947311_945524 or NODE_1_1331184_1329481) and NODE_1_943637_943164 and NODE_1_940908_939934 and (NODE_1_1660105_1661016 or NODE_1_151279_153675 or NODE_1_153739_156111 or NODE_2_37061_39502 or NODE_2_274229_275530)

Subsystem: NAD(P)/NADPH interconversion